One subsystem of 1720294.6 (emmamglass/ProbioticsAndWomensHealth), a genome-scale metabolic model of Eisenbergiella massiliensis: 7 reactions and 20 genes.
The model file names no subsystems; reactions are grouped by the subsystem or pathway that their identifiers have in BiGG, VMH, KEGG or MetaCyc, so a group may be only a fragment of its pathway.
The model names genes by KEGG entries, such as msv:Mesil_2654. These are probably homologs, not this organism's own genes.

1. D-Chiro-Inositol:Nad+ Oxidoreductase, EC 1.1.1.18, 1.1.1.369
   (+)-chiro-inositol + NAD <=> (2R,3R,4S,5S,6R)-2,3,4,5,6-pentahydroxycyclohexanone + NADH + H+  (cytosol)
   Genes: msv:Mesil_2654 or dsh:Dshi_1265 or cdq:BOQ54_03500 or muh:HYN43_022425 or byl:A4V09_15275 or crs:FQB35_04075 or acac:EYQ97_04335 or pjd:Pjdr2_3585 or pmeg:FNZ07_26150 or lros:LROSL1_0255

2. scyllo-inositol:NADP+ oxidoreductase, EC 1.1.1.-, 1.1.1.371
   scyllo-Inositol + NADP <=> NADPH + H+ + 2-Inosose  (cytosol)
   Genes: cml:BN424_705 or ecas:ECBG_02535 or mlt:VC82_2632 or bmh:BMWSH_2518 or aalg:AREALGSMS7_03910

3. Scyllo-Inositol:Nad+ Oxidoreductase, EC 1.1.1.-, 1.1.1.370
   scyllo-Inositol + NAD <=> NADH + H+ + 2-Inosose  (cytosol)
   Genes: bpro:PMF13cell1_00615 or gej:A0V43_07035

4. 2,4,6/3,5-Pentahydroxycyclohexanone hydro-lyase, EC 4.2.1.44
   2-Inosose => DKDI + H2O  (cytosol)
   Genes: shv:AAT16_11390

5. 2-Deoxy-5-Keto-D-Gluconic Acid 6-Phosphate Dihydroxyacetone Phosphate-Lyase, EC 4.1.2.29
   DKHP <=> 3-Oxopropanoate + Glycerone-phosphate  (cytosol)
   Genes: vej:VEJY3_09325

6. 1D-myo-Inositol 1-phosphate phosphohydrolase, EC 3.1.3.25
   Inositol 1-phosphate + H2O => Phosphate + L-Inositol  (cytosol)
   Genes: cbol:CGC65_18265

7. 1D-myo-Inositol 4-phosphate phosphohydrolase, EC 3.1.3.25
   Inositol 4-phosphate + H2O => Phosphate + L-Inositol  (cytosol)
   Genes: cbol:CGC65_18265

Subsystem: Inositol phosphate metabolism